One subsystem of AGORA2 Comamonas testosteroni S44, a genome-scale metabolic model of Comamonas testosteroni S44, version 2.01: 6 reactions and 8 genes.

1. 8-amino-7-oxononanoate synthase, EC 2.3.1.47
   L-alanine + H+ + Pimeloyl-CoA <=> 8-Amino-7-oxononanoate + CO2 + CoA  (cytosol)
   MetaNetX MNXR733

2. adenosylmethionine-8-amino-7-oxononanoate transaminase, EC 2.6.1.62
   8-Amino-7-oxononanoate + S-Adenosyl-L-methionine <=> S-Adenosyl-4-methylthio-2-oxobutanoate + 7,8-Diaminononanoate  (cytosol)
   Genes: 563045.3.2564.peg or 563045.3.4650.peg
   MetaNetX MNXR700

3. dethiobiotin synthase, EC 6.3.3.3
   ATP + CO2 + 7,8-Diaminononanoate => ADP + Dethiobiotin + 3 H+ + phosphate  (cytosol)
   Genes: 563045.3.4649.peg
   MetaNetX MNXR1455

4. Biotin synthase, EC 2.8.1.6
   S-Adenosyl-L-methionine + Dethiobiotin + Sulfur => Biotin + 5-Deoxyadenosine + H+ + L-methionine  (cytosol)
   Genes: 563045.3.4651.peg
   MetaNetX MNXR81823

5. biotin-carboxyl-carrier-protein:carbon-dioxide ligase (ADP-forming)
   Holocarboxylase (biotin covalent bound to Lys residue of apoC) + ATP + Bicarbonate => ADP + Carboxybiotin-carboxyl-carrier protein + H+ + phosphate  (cytosol)
   Genes: CTS44_RS19485 and CTS44_RS19490 and unknown genes

6. Malonyl-CoA methyltransferase BioC, EC 2.1.1.197
   S-Adenosyl-L-methionine + Malonyl-CoA => S-Adenosyl-L-homocysteine + Malonyl-CoA methyl ester  (cytosol)
   Genes: 563045.3.4892_3.peg or 563045.3.4893_3.peg

Genes: 563045.3.2564.peg, 563045.3.4650.peg, CTS44_RS19485, CTS44_RS19490, 563045.3.4651.peg, 563045.3.4649.peg, 563045.3.4892_3.peg, 563045.3.4893_3.peg

Subsystem: Biotin metabolism